One subsystem of UTI89 (AuReMe/MeneVal), a genome-scale metabolic model of an organism or community that the file does not name: 12 reactions and 24 genes.

reaction | equation | compartment | EC | gene rule | PMID
enolase | 2-phospho-D-glycerate ⇌ H2O + phosphoenolpyruvate | cytosol | - | (UTI89_C1768) or (UTI89_C3148) or (UTI89_C4552) | -
pyruvate kinase I | H+ + phosphoenolpyruvate + ADP → pyruvate + ATP | cytosol | - | (UTI89_C2058) or (UTI89_C1868) | -
phosphoenolpyruvate synthase | H2O + ATP + pyruvate ⇌ 2 H+ + phosphate + phosphoenolpyruvate + AMP | cytosol | - | UTI89_C1895 | -
2,3-bisphosphoglycerate-independent phosphoglycerate mutase | 2-phospho-D-glycerate ⇌ 3-phospho-D-glycerate | cytosol | - | (UTI89_C4157) or (UTI89_C0752) or (UTI89_C5168) | -
phosphoglycerate kinase | 3-phospho-D-glycerate + ATP ⇌ 3-phospho-D-glyceroyl phosphate + ADP | cytosol | - | UTI89_C3309 | -
glyceraldehyde-3-phosphate dehydrogenase A | D-glyceraldehyde 3-phosphate + phosphate + NAD+ ⇌ H+ + 3-phospho-D-glyceroyl phosphate + NADH | cytosol | - | (UTI89_C1638) or (UTI89_C1975) | -
probable phosphoglycerate mutase 2 | 2-phospho-D-glycerate ⇌ 3-phospho-D-glycerate | cytosol | - | (UTI89_C4157) or (UTI89_C0752) or (UTI89_C5168) | -
glucose-6-phosphate isomerase | D-glucopyranose 6-phosphate ⇌ β-D-fructofuranose 6-phosphate | cytosol | - | UTI89_C4593 | -
6-phosphofructokinase II | ATP + β-D-fructofuranose 6-phosphate → H+ + ADP + β-D-fructose 1,6-bisphosphate | cytosol | - | (UTI89_C1916) or (UTI89_C4499) | -
hypothetical protein | β-D-fructose 1,6-bisphosphate ⇌ glycerone phosphate + D-glyceraldehyde 3-phosphate | cytosol | - | (UTI89_C3308) or (UTI89_C2371) or (UTI89_C1969) or (UTI89_C4005) or (UTI89_C4203) | -
triosephosphate isomerase | D-glyceraldehyde 3-phosphate ⇌ glycerone phosphate | cytosol | - | UTI89_C4503 | -
fructose-1,6-bisphosphatase | β-D-fructose 1,6-bisphosphate + H2O → phosphate + β-D-fructofuranose 6-phosphate | cytosol | - | (UTI89_C4836) or (UTI89_C4509) or (UTI89_C0764) | -

Genes: UTI89_C1768, UTI89_C3148, UTI89_C4552, UTI89_C4157, UTI89_C0752, UTI89_C5168, UTI89_C1916, UTI89_C4499, UTI89_C3308, UTI89_C2371, UTI89_C1969, UTI89_C4005, UTI89_C4203, UTI89_C4836, UTI89_C4509, UTI89_C0764, UTI89_C1638, UTI89_C1975, UTI89_C2058, UTI89_C1868, UTI89_C1895, UTI89_C4593, UTI89_C3309, UTI89_C4503

Subsystem: glycolysis I (from glucose 6-phosphate)